Reactions with no subsystem in Campylobacter jejuni subsp jejuni 260 94
Subsystem of AGORA2 Campylobacter jejuni subsp jejuni 260 94, a genome-scale metabolic model of Campylobacter jejuni subsp jejuni 260 94, version 2.01. It holds 13 reactions and 7 genes.

- ADP [cytosol] + 4 H+ [periplasm] + phosphate [cytosol] → ATP [cytosol] + H2O [cytosol] + 3 H+ [cytosol]. ATP synthase (four protons for one ATP), periplasmatic, no gene assigned.
- 2 H+ [cytosol] + 0.5 O2 [cytosol] + Ubiquinol-8 [cytosol] → H2O [cytosol] + 2 H+ [periplasm] + Ubiquinone-8 [cytosol]. cytochrome oxidase bd (ubiquinol-8: 2 protons), periplasmatic, no gene assigned.
- H+ + NADH + Riboflavin → NAD+ + Reduced riboflavin in the cytosol. flavin reductase (NAD) (EC 1.5.1.36, 1.5.1.41), encoded by CJJ26094_RS01630. MetaNetX MNXR82867.
- Hydrogen [cytosol] + 2 H+ [cytosol] + Ubiquinone-8 [cytosol] → 2 H+ [periplasm] + Ubiquinol-8 [cytosol]. hydrogenase (ubiquinone-8: 2 protons), periplasmatic, no gene assigned.
- 2-Demethylmenaquinone 8 + Hydrogen → 2-Demethylmenaquinol 8 in the cytosol. Hydrogenase (Demethylmenaquinone-8: 2 protons) (EC 1.12.99.6), encoded by unknown gene and CJJ26094_RS01905. MetaNetX MNXR69268.
- 4.5 H+ [cytosol] + NADH [cytosol] + Ubiquinone-8 [cytosol] → 3.5 H+ [periplasm] + NAD+ [cytosol] + Ubiquinol-8 [cytosol]. NADH dehydrogenase (ubiquinone-8 & 3.5 protons), periplasmatic, no gene assigned.
- 2 H+ [cytosol] + Nitrate [cytosol] + Ubiquinol-8 [cytosol] → H2O [cytosol] + 2 H+ [periplasm] + Nitrite [cytosol] + Ubiquinone-8 [cytosol]. Nitrate reductase (Ubiquinol-8), periplasmatic, no gene assigned.
- 6 Ferricytochrome c + 2 H2O + Ammonium ⇌ 6 Ferrocytochrome C + 8 H+ + Nitrite in the cytosol. Cytochrome c nitrite reductase (EC 1.7.2.2), encoded by CJJ26094_RS08230. MetaNetX MNXR93873.
- 2 Ferrocytochrome C + 2 H+ + 0.5 O2 → 2 Ferricytochrome c + H2O in the cytosol. cytochrome-c oxidase (2 protons) (EC 1.9.3.1), encoded by CJJ26094_RS02330 or CJJ26094_RS02335 or CJJ26094_RS02340 or CJJ26094_RS02345. MetaNetX MNXR68605.
- 2 H+ [cytosol] + Menaquinol 8 [cytosol] + 0.5 O2 [cytosol] → H2O [cytosol] + 2 H+ [periplasm] + Menaquinone 8 [cytosol]. cytochrome oxidase bd (menaquinol-8: 2 protons), periplasmatic, no gene assigned.
- Hydrogen [cytosol] + 2 H+ [cytosol] + Menaquinone 8 [cytosol] → 2 H+ [periplasm] + Menaquinol 8 [cytosol]. Hydrogenase (menaquinone8: 2 protons), periplasmatic, no gene assigned.
- 2 H+ [cytosol] + Menaquinol 8 [cytosol] + Nitrate [cytosol] → H2O [cytosol] + 2 H+ [periplasm] + Menaquinone 8 [cytosol] + Nitrite [cytosol]. Nitrate reductase (Menaquinol-8), periplasmatic, no gene assigned.
- 0.0030965 10-Formyltetrahydrofolate + 0.0030965 2-Demethylmenaquinone 8 + 0.0030965 5-Methyltetrahydrofolate + 0.0030965 acyl carrier protein + 0.025011 Peptidoglycan polymer (n subunits) + 0.0030965 Adenosylcobalamin + 0.42793 L-alanine + 0.0030965 S-Adenosyl-L-methionine + 0.2467 L-arginine + 0.20083 L-asparagine + 0.20083 L-aspartate + 40.1102 ATP + 0.0030965 calcium(2+) + 0.0030965 Chloride + 0.010648 cardiolipin (tetraoctadecanoyl, n-C18:0) + 0.010648 cardiolipin (14-methyl-hexadecanoyl, anteiso-C17) + 0.010648 cardiolipin (15-methyl-hexadecanoyl, iso-C17) + 0.0030965 CoA + 0.0030965 Co2+ + 0.025011 core oligosaccharide lipid A + 0.084104 CTP + 0.0030965 Cu2+ + 0.076147 L-cysteine + 0.022273 dATP + 0.0097746 dCTP + 0.0097746 dGTP + DNA replication + 0.02504 dTDP-L-rhamnose + 0.022273 dTTP + 0.0030965 FAD + 0.0030965 Fe2+ + 0.0030965 Fe3+ + 0.21909 L-glutamine + 0.21909 L-glutamate + 0.50987 Glycine + 0.0030965 Reduced glutathione + 0.13541 GTP + 35.5403 H2O + 0.079264 L-histidine + 0.2418 L-isoleucine + 0.0030965 potassium + 0.02504 KDO(2)-lipid IV(A) with laurate + 0.37539 L-leucine + 0.28544 L-lysine + 0.1278 L-methionine + 0.0030965 magnesium + 0.0030965 Mn2+ + 0.0030965 Menaquinone 8 + 0.0030965 NAD+ + 0.0030965 NADP+ + 0.010648 phosphatidylethanolamine (dioctadecanoyl, n-C18:0) + 0.010648 Phosphatidylethanolamine (14-methyl-hexadecanoyl, anteiso-C17) + 0.010648 Phosphatidylethanolamine (15-methyl-hexadecanoyl, iso-C17) + 0.010648 Phosphatidylglycerol (dioctadecanoyl, n-C18:0) + 0.010648 Phosphatidylglycerol (14-methyl-hexadecanoyl, anteiso-C17) + 0.010648 Phosphatidylglycerol (15-methyl-hexadecanoyl, iso-C17) + 0.15452 L-phenylalanine + 0.0030965 Protoheme + 0.18435 L-proline + Protein biosynthesis + 0.0030965 Putrescine + 0.0030965 Pyridoxal 5-phosphate + 0.0030965 Ubiquinone-8 + 0.0030965 Riboflavin + RNA transcription + 0.17946 L-serine + 0.0030965 Siroheme + 0.0030965 sulfate + 0.0030965 Spermidine + 0.0030965 5,6,7,8-Tetrahydrofolate + 0.0030965 Thiamine diphosphate + 0.21107 L-threonine + 0.047202 L-tryptophan + 0.12068 L-tyrosine + 0.025011 Undecaprenyl diphosphate + 0.090832 UTP + 0.35223 L-valine + 0.0030965 Zinc → 0.025011 Peptidoglycan polymer (n-1 subunits) + 40 ADP + 0.0030965 apoprotein + Produced biomass + 0.0030965 Cobinamide + 0.0030965 5,6-Dimethylbenzimidazole + 40 H+ + 39.9969 phosphate + 0.48461 Diphosphate in the cytosol. bio1, no gene assigned.

Genes: CJJ26094_RS02330, CJJ26094_RS02335, CJJ26094_RS02340, CJJ26094_RS02345, CJJ26094_RS01630, CJJ26094_RS01905, CJJ26094_RS08230